A KEGG organism pathway
Organism: Caulobacter sp. NIBR1757 (Prokaryotes > Bacteria > Alphaproteobacteria > Caulobacter)
The steps and any description are KEGG's general ones. This genome's genes are matched to them by orthology.
Only part of this genome's gene assignments is listed here.

[Reactions]
  UDP-glucose <=> UDP-glucuronate. UDP-glucose + H2O + 2 NAD+ <=> UDP-glucuronate + 2 NADH + 2 H+ (R00286, EC 1.1.1.22). Catalysed by UDPglucose 6-dehydrogenase: rkpK (AMEJIAPC_03072).
  D-Glucose 1-phosphate => UDP-glucose. UTP + D-Glucose 1-phosphate <=> Diphosphate + UDP-glucose (R00289, EC 2.7.7.9). Catalysed by UTP--glucose-1-phosphate uridylyltransferase: gtaB (AMEJIAPC_03080).
  2-Dehydro-3-deoxy-D-gluconate <=> (4S)-4,6-Dihydroxy-2,5-dioxohexanoate. 2-Dehydro-3-deoxy-D-gluconate + NAD+ <=> (4S)-4,6-Dihydroxy-2,5-dioxohexanoate + NADH + H+ (R01542, EC 1.1.1.127). Catalysed by 2-dehydro-3-deoxy-D-gluconate 5-dehydrogenase: kduD (AMEJIAPC_02618).
  D-Ribulose 5-phosphate <=> D-Xylulose 5-phosphate (R01529, EC 5.1.3.1). Catalysed by ribulose-phosphate 3-epimerase: rpe (AMEJIAPC_03934).

This pathway is Pentose and glucuronate interconversions - Caulobacter sp. NIBR1757.
KEGG pathway caub00040
Class: Metabolism > Carbohydrate metabolism
